Mada106 (Talon-Jost/SynCom): UDP-N-acetyl-D-glucosamine biosynthesis II
Organism: an organism or community that the file does not name
11 reactions and 7 genes.

- D-Glucose + ATP -> H+ + ADP + D-glucose-6-phosphate in the cytosol. ATP:D-glucose 6-phosphotransferase (EC 2.7.1.1, 2.7.1.2), encoded by gnl_DSMZ_unitig_0_quiver_consensus_1349361_1350293 or gnl_DSMZ_unitig_0_quiver_consensus_1350302_1351264 or gnl_DSMZ_unitig_0_quiver_consensus_1507176_1506424 or gnl_DSMZ_unitig_0_quiver_consensus_1870085_1870753.
- D-glucose-6-phosphate <-> D-fructose-6-phosphate in the cytosol. D-glucose-6-phosphate aldose-ketose-isomerase (EC 5.3.1.9), no gene assigned.
- L-Glutamine + D-fructose-6-phosphate <-> L-Glutamate + D-Glucosamine phosphate in the cytosol. L-glutamine:D-fructose-6-phosphate isomerase (deaminating) (EC 2.6.1.16, 5.3.1.19), encoded by gnl_DSMZ_unitig_0_quiver_consensus_2492908_2491052.
- L-Glutamine + 6-O-phosphonato-beta-D-fructofuranose <-> L-Glutamate + D-Glucosamine phosphate in the cytosol. L-glutamine:D-fructose-6-phosphate isomerase (deaminating) (EC 2.6.1.16, 5.3.1.19), encoded by gnl_DSMZ_unitig_0_quiver_consensus_2492908_2491052.
- beta-D-Glucose 6-phosphate <-> D-fructose-6-phosphate in the cytosol. beta-D-Glucose 6-phosphate ketol-isomerase (EC 5.3.1.9), no gene assigned.
- D-glucose-6-phosphate <-> beta-D-Glucose 6-phosphate in the cytosol. alpha-D-Glucose 6-phosphate ketol-isomerase (EC 5.3.1.9), no gene assigned.
- beta-D-Glucose + ATP -> H+ + ADP + beta-D-Glucose 6-phosphate in the cytosol. ATP:beta-D-glucose 6-phosphotransferase (EC 2.7.1.1, 2.7.1.2), encoded by gnl_DSMZ_unitig_0_quiver_consensus_1349361_1350293 or gnl_DSMZ_unitig_0_quiver_consensus_1350302_1351264 or gnl_DSMZ_unitig_0_quiver_consensus_1507176_1506424 or gnl_DSMZ_unitig_0_quiver_consensus_1870085_1870753.
- N-Acetyl-D-glucosamine 6-phosphate <-> N-Acetyl-D-glucosamine1-phosphate in the cytosol. N-Acetyl-D-glucosamine 1-phosphate 1,6-phosphomutase (EC 5.4.2.3, 2.7.5.2), encoded by gnl_DSMZ_unitig_0_quiver_consensus_582768_584114.
- UTP + N-Acetyl-D-glucosamine1-phosphate <-> PPi + UDP-N-acetylglucosamine in the cytosol. UTP:N-acetyl-alpha-D-glucosamine-1-phosphate uridylyltransferase (EC 2.7.7.23), encoded by gnl_DSMZ_unitig_0_quiver_consensus_2533760_2532402.
- ATP + ALPHA-D-GLUCOSE -> H+ + ADP + 6-O-phosphonato-alpha-D-glucopyranose in the cytosol. ATP:alpha-D-glucose 6-phosphotransferase (EC 2.7.1.1, 2.7.1.2), encoded by gnl_DSMZ_unitig_0_quiver_consensus_1349361_1350293 or gnl_DSMZ_unitig_0_quiver_consensus_1350302_1351264 or gnl_DSMZ_unitig_0_quiver_consensus_1507176_1506424 or gnl_DSMZ_unitig_0_quiver_consensus_1870085_1870753.
- 6-O-phosphonato-alpha-D-glucopyranose <-> 6-O-phosphonato-beta-D-fructofuranose in the cytosol. alpha-D-Glucose 6-phosphate ketol-isomerase (EC 5.3.1.9), no gene assigned.

Genes: gnl_DSMZ_unitig_0_quiver_consensus_1349361_1350293, gnl_DSMZ_unitig_0_quiver_consensus_1350302_1351264, gnl_DSMZ_unitig_0_quiver_consensus_1507176_1506424, gnl_DSMZ_unitig_0_quiver_consensus_1870085_1870753, gnl_DSMZ_unitig_0_quiver_consensus_2533760_2532402, gnl_DSMZ_unitig_0_quiver_consensus_2492908_2491052, gnl_DSMZ_unitig_0_quiver_consensus_582768_584114